filtered-Reactions.tbl (DriesClose/Validation-PaRMMoSaHN): UDP-N-acetyl-D-glucosamine biosynthesis I
Organism: an organism or community that the file does not name
9 reactions and 4 genes.

1. D-glucose-6-phosphate aldose-ketose-isomerase, EC 5.3.1.9
   D-glucose-6-phosphate ⇌ D-fructose-6-phosphate  (cytosol)
   Genes: KDHFCO_12730

2. L-glutamine:D-fructose-6-phosphate isomerase (deaminating), EC 2.6.1.16, 5.3.1.19
   L-Glutamine + D-fructose-6-phosphate ⇌ L-Glutamate + D-Glucosamine phosphate  (cytosol)
   Genes: KDHFCO_07875

3. L-glutamine:D-fructose-6-phosphate isomerase (deaminating), EC 2.6.1.16, 5.3.1.19
   L-Glutamine + 6-O-phosphonato-beta-D-fructofuranose ⇌ L-Glutamate + D-Glucosamine phosphate  (cytosol)
   Genes: KDHFCO_07875

4. D-Glucosamine 1-phosphate 1,6-phosphomutase, EC 5.4.2.10
   D-Glucosamine1-phosphate ⇌ D-Glucosamine phosphate  (cytosol)
   Genes: KDHFCO_02345

5. beta-D-Glucose 6-phosphate ketol-isomerase, EC 5.3.1.9
   beta-D-Glucose 6-phosphate ⇌ D-fructose-6-phosphate  (cytosol)
   Genes: KDHFCO_12730

6. alpha-D-Glucose 6-phosphate ketol-isomerase, EC 5.3.1.9
   D-glucose-6-phosphate ⇌ beta-D-Glucose 6-phosphate  (cytosol)
   Genes: KDHFCO_12730

7. Acetyl-CoA:D-glucosamine-1-phosphate N-acetyltransferase, EC 2.3.1.157
   Acetyl-CoA + D-Glucosamine1-phosphate → H+ + CoA + N-Acetyl-D-glucosamine1-phosphate  (cytosol)
   Genes: KDHFCO_10725

8. UTP:N-acetyl-alpha-D-glucosamine-1-phosphate uridylyltransferase, EC 2.7.7.23
   UTP + N-Acetyl-D-glucosamine1-phosphate ⇌ PPi + UDP-N-acetylglucosamine  (cytosol)
   Genes: KDHFCO_10725

9. alpha-D-Glucose 6-phosphate ketol-isomerase, EC 5.3.1.9
   6-O-phosphonato-alpha-D-glucopyranose ⇌ 6-O-phosphonato-beta-D-fructofuranose  (cytosol)
   Genes: KDHFCO_12730

Genes: KDHFCO_10725, KDHFCO_07875, KDHFCO_12730, KDHFCO_02345